Cardiolipin Biosynthesis CL(i-14:0/18:2(9Z,11Z)/22:0/i-22:0) (PW244044)

Organism: Homo sapiens
Category: Metabolic

Reactions among these elements
1. Dihydroxyacetone phosphate + NADH => Glycerol 3-phosphate + NAD; catalyst: Glycerol-3-phosphate dehydrogenase [NAD(+)], cytoplasmic (GPD1)
2. Isotetradecanoyl-CoA + Glycerol 3-phosphate => Coenzyme A + LysoPA(i-14:0/0:0); catalyst: Glycerol-3-phosphate acyltransferase (GPAM)

Proteins
Glycerol-3-phosphate dehydrogenase [NAD(+)], cytoplasmic (GPD1, P21695); 1-Acyl-sn-glycerol-3-phosphate acyltransferase epsilon (AGPAT5, Q9NUQ2); Phosphatidate cytidylyltransferase 2 (CDS2, O95674); CDP-diacylglycerol--glycerol-3-phosphate 3-phosphatidyltransferase, mitochondrial (PGS1, Q32NB8); Phosphatidylglycerophosphatase and protein-tyrosine phosphatase 1 (PTPMT1, Q8WUK0); Cardiolipin synthase (CRLS1, Q9UJA2); Glycerol-3-phosphate acyltransferase

Genes in the diagram
GPAM

Metabolites
(9Z,11Z)-Octadecadienoyl-CoA; CDP-DG(i-14:0/18:2(9Z,11Z)); Coenzyme A; Cytidine monophosphate; Cytidine triphosphate; Dihydroxyacetone phosphate; Glycerol 3-phosphate; Hydrogen Ion; Isotetradecanoyl-CoA; LysoPA(i-14:0/0:0); NAD; NADH; PG(16:0/16:0); Phosphate; Pyrophosphate; Water

Description
Cardiolipin (CL) is an important component of the inner mitochondrial membrane where it constitutes about 20% of the total lipid composition. It is essential for the optimal function of numerous enzymes that are involved in mitochondrial energy metabolism (Wikipedia). Cardiolipin biosynthesis occurs mainly in the mitochondria, but there also exists an alternative synthesis route for CDP-diacylglycerol that takes place in the endoplasmic reticulum. This second route may supplement this pathway. All membrane-localized enzymes are coloured dark green in the image. First, dihydroxyacetone phosphate (or glycerone phosphate) from glycolysis is used by the cytosolic enzyme glycerol-3-phosphate dehydrogenase [NAD(+)] to synthesize sn-glycerol 3-phosphate. Second, the mitochondrial outer membrane enzyme glycerol-3-phosphate acyltransferase esterifies an acyl-group to the sn-1 position of sn-glycerol 3-phosphate to form 1-acyl-sn-glycerol 3-phosphate (lysophosphatidic acid or LPA). Third, the enzyme 1-acyl-sn-glycerol-3-phosphate acyltransferase converts LPA into phosphatidic acid (PA or 1,2-diacyl-sn-glycerol 3-phosphate) by esterifying an acyl-group to the sn-2 position of the glycerol backbone. PA is then transferred to the inner mitochondrial membrane to continue cardiolipin synthesis. Fourth, magnesium-dependent phosphatidate cytidylyltransferase catalyzes the conversion of PA into CDP-diacylglycerol. Fifth, CDP-diacylglycerol--glycerol-3-phosphate 3-phosphatidyltransferase synthesizes phosphatidylglycerophosphate (PGP). Sixth, phosphatidylglycerophosphatase and protein-tyrosine phosphatase dephosphorylates PGP to form phosphatidylglycerol (PG). Last, cardiolipin synthase catalyzes the synthesis of cardiolipin by transferring a phosphatidyl group from a second CDP-diacylglycerol to PG. It requires a divalent metal cation cofactor.

References
PMID 16678169, PMID 21173190, PMID 22409430, PMID 18238778